AGORA2 Stenotrophomonas maltophilia RR 10: Glycerophospholipid metabolism (part 1 of 2)
Organism: Stenotrophomonas maltophilia RR 10
195 reactions and 63 genes.

reaction | equation | compartment | EC | gene rule | PMID
2-Acyl-1-(1-alkenyl)-sn-glycero-3-phosphate hydrolase | 2-Acyl-1-(1-Alkenyl)-Sn-Glycero-3-Phosphate + H2O <=> 1-Alkenyl-2-acylglycerol + 2 H+ + phosphate | cytosol | - | WP_010481547.1 | -
14-methyl-hexa-decanoyl-ACP[acyl-carrier-protein] transferase | 14-methyl-hexa-decanoyl-ACP + CoA <=> acyl carrier protein + fa12coa,Anteiso-C17:0 CoA Anteisoheptadecanoyl-CoA | cytosol | 2.3.1.180 | STMAL_RS0106045 or STMAL_RS0120225 or WP_019338748.1 | -
2-methylbutanoyl-CoA[acyl-carrier-protein] transferase | 2-methylbutanoyl-CoA(4-) + acyl carrier protein <=> 2-methylbutanoyl-ACP,2-methylbutyryl-ACP + CoA | cytosol | 2.3.1.180 | WP_019338748.1 or STMAL_RS0106045 or STMAL_RS0120225 | -
12-methyl-tetra-decanoyl-ACP[acyl-carrier-protein] transferase | 12-methyl-tetra-decanoyl-ACP + CoA <=> acyl carrier protein + fa4coa,Anteiso-C15:0 CoA Anteisopentadecanoyl-CoA | cytosol | 2.3.1.180 | WP_019338748.1 or STMAL_RS0120225 or STMAL_RS0106045 | -
2-methylpropionyl-CoA[acyl-carrier-protein] transferase | acyl carrier protein + isobutyryl-CoA(4-) <=> 2-methylpropionyl-ACP,isobutyryl-ACP + CoA | cytosol | 2.3.1.180 | STMAL_RS0120225 or STMAL_RS0106045 or WP_019338748.1 | -
14-methyl-pentadecanoyl-ACP[acyl-carrier-protein] transferase | 14-methyl-pentadecanoyl-ACP + CoA <=> acyl carrier protein + fa6coa,Iso-C16:0 CoA Isohexadecanoyl-CoA | cytosol | 2.3.1.180 | WP_019338748.1 or STMAL_RS0106045 or STMAL_RS0120225 | -
15-methyl-hexa-decanoyl-ACP[acyl-carrier-protein] transferase | 15-methyl-hexa-decanoyl-ACP + CoA <=> acyl carrier protein + fa11coa, Iso-C17:0 CoA Isoheptadecanoyl-CoA | cytosol | 2.3.1.180 | STMAL_RS0106045 or STMAL_RS0120225 or WP_019338748.1 | -
13-methyl-tetra-decanoyl-ACP[acyl-carrier-protein] transferase | 13-methyl-tetra-decanoyl-ACP + CoA <=> acyl carrier protein + fa3coa,Iso-C15:0 CoA Isopentadecanoyl-CoA | cytosol | 2.3.1.180 | STMAL_RS0106045 or STMAL_RS0120225 or WP_019338748.1 | -
12-methyl-tridecanoyl-ACP[acyl-carrier-protein] transferase | 12-methyl-tridecanoyl-ACP + CoA <=> acyl carrier protein + fa1coa,Iso-C14:0 CoA Isotetradecanoyl-CoA | cytosol | 2.3.1.180 | STMAL_RS0120225 or STMAL_RS0106045 or WP_019338748.1 | -
3-methylbutanoyl-CoA[acyl-carrier-protein] transferase | acyl carrier protein + Isovaleryl-CoA <=> 3-methylbutanoyl-ACP,isovaleryl-ACP + CoA | cytosol | 2.3.1.180 | WP_019338748.1 or STMAL_RS0106045 or STMAL_RS0120225 | -
hexadecanoyl-ACP[acyl-carrier-protein] transferase | CoA + Palmitoyl-ACP (n-C16:0ACP) <=> acyl carrier protein + Palmitoyl-CoA (n-C16:0CoA) | cytosol | 2.3.1.180 | WP_019338748.1 or STMAL_RS0120225 or STMAL_RS0106045 | -
stearyl-ACP[acyl-carrier-protein] transferase | CoA + Octadecanoyl-ACP (n-C18:0ACP) <=> acyl carrier protein + Stearoyl-CoA (n-C18:0CoA) | cytosol | 2.3.1.180 | WP_019338748.1 or STMAL_RS0106045 or STMAL_RS0120225 | -
tetradecanoyl-ACP[acyl-carrier-protein] transferase | CoA + Myristoyl-ACP (n-C14:0ACP) <=> acyl carrier protein + Tetradecanoyl-CoA (n-C14:0CoA) | cytosol | 2.3.1.180 | STMAL_RS0106045 or STMAL_RS0120225 or WP_019338748.1 | -
myristoyl-1-acylglycerol-3-phosphate O-acyltransferase | 1-tetradecanoyl-sn-glycerol 3-phosphate + Tetradecanoyl-CoA (n-C14:0CoA) => CoA + 1,2-ditetradecanoyl-sn-glycerol 3-phosphate | cytosol | 2.3.1.51 | STMAL_RS0121845 or WP_019337597.1 or WP_010482327.1 or WP_010481067.1 | -
CDP-diacylglycerol synthetase (n-C14:0) | CTP + H+ + 1,2-ditetradecanoyl-sn-glycerol 3-phosphate => CDP-1,2-ditetradecanoylglycerol + Diphosphate | cytosol | 2.7.7.41 | STMAL_RS0121840 or STMAL_RS0117835 or WP_010486331.1 or WP_010481069.1 | -
CDP-Diacylglycerol pyrophostatase (n-C14:0) | CDP-1,2-ditetradecanoylglycerol + H2O => CMP + 2 H+ + 1,2-ditetradecanoyl-sn-glycerol 3-phosphate | cytosol | 3.6.1.26 | STMAL_RS0112615 | -
Phosphatidylglycerol synthase (n-C14:0) | CDP-1,2-ditetradecanoylglycerol + Glycerol 3-phosphate => CMP + H+ + Phosphatidylglycerophosphate (ditetradecanoyl, n-C14:0) | cytosol | 2.7.8.5 | WP_010486073.1 or STMAL_RS0107570 or STMAL_RS0121865 | -
phosphatidylglycerol phosphate phosphatase (n-C14:0) | H2O + Phosphatidylglycerophosphate (ditetradecanoyl, n-C14:0) => Phosphatidylglycerol (ditetradecanoyl, n-C14:0) + phosphate | cytosol | 3.1.3.27 | STMAL_RS0100925 or STMAL_RS0106435 | -
myristoyl-cardiolipin synthase | 2 Phosphatidylglycerol (ditetradecanoyl, n-C14:0) <=> cardiolipin (tetratetradecanoyl, n-C14:0) + Glycerol | cytosol | 2.7.8.- | STMAL_RS0109605 or STMAL_RS0112985 | -
palmitoyl-cardiolipin synthase | 2 Phosphatidylglycerol (dihexadecanoyl, n-C16:0) <=> cardiolipin (tetrahexadecanoyl, n-C16:0) + Glycerol | cytosol | 2.7.8.- | STMAL_RS0109605 or STMAL_RS0112985 | -
stearoyl-cardiolipin synthase | 2 Phosphatidylglycerol (dioctadecanoyl, n-C18:0) <=> cardiolipin (tetraoctadecanoyl, n-C18:0) + Glycerol | cytosol | 2.7.8.- | STMAL_RS0112985 or STMAL_RS0109605 | -
anteisopentadecanoyl-cardiolipin synthase | 2 Phosphatidylglycerol (12-methyl-tetradecanoyl, anteiso-C15) <=> cardiolipin (12-methyl-tetradecanoyl, anteiso-C15) + Glycerol | cytosol | 2.7.8.- | STMAL_RS0109605 or STMAL_RS0112985 | -
anteisoheptadecanoyl-cardiolipin synthase | 2 Phosphatidylglycerol (14-methyl-hexadecanoyl, anteiso-C17) <=> cardiolipin (14-methyl-hexadecanoyl, anteiso-C17) + Glycerol | cytosol | 2.7.8.- | STMAL_RS0109605 or STMAL_RS0112985 | -
isotetradecanoyl-cardiolipin synthase | 2 Phosphatidylglycerol (12-methyltridecanoyl, iso-C14) <=> cardiolipin (12-methyl-tridecanoyl, iso-C14) + Glycerol | cytosol | 2.7.8.- | STMAL_RS0112985 or STMAL_RS0109605 | -
isopentadecanoyl-cardiolipin synthase | 2 Phosphatidylglycerol (13-methyltetradecanoyl, iso-C15) <=> cardiolipin (13-methyl-tetradecanoyl, iso-C15) + Glycerol | cytosol | 2.7.8.- | STMAL_RS0109605 or STMAL_RS0112985 | -
isohexadecanoyl-cardiolipin synthase | 2 Phosphatidylglycerol (14-methylpentadecanoyl, iso-C16) <=> cardiolipin (14-methyl-pentadecanoyl, iso-C16) + Glycerol | cytosol | 2.7.8.- | STMAL_RS0112985 or STMAL_RS0109605 | -
isoheptadecanoyl-cardiolipin synthase | 2 Phosphatidylglycerol (15-methyl-hexadecanoyl, iso-C17) <=> cardiolipin (15-methyl-hexadecanoyl, iso-C17) + Glycerol | cytosol | 2.7.8.- | STMAL_RS0109605 or STMAL_RS0112985 | -
Glycerol Kinase | ATP + Glycerol => ADP + Glycerol 3-phosphate + H+ | cytosol | 2.7.1.30 | STMAL_RS0121140 or WP_019338865.1 | -
glycerol-3-phosphate acyltransferase (C12:0) | Dodecanoyl-ACP (n-C12:0ACP) + Glycerol 3-phosphate => 1-acyl-sn-glycerol 3-phosphate(2-) + acyl carrier protein | cytosol | 2.3.1.15 | STMAL_RS0103165 | -
1-tetradecanoyl-sn-glycerol 3-phosphate O-acyltransferase (n-C12:0) | 1-acyl-sn-glycerol 3-phosphate(2-) + Dodecanoyl-ACP (n-C12:0ACP) => acyl carrier protein + 1,2-didodecanoyl-sn-glycerol 3-phosphate | cytosol | 2.3.1.51 | WP_019337597.1 or STMAL_RS0121845 or WP_010481067.1 or WP_010482327.1 | -
CDP-diacylglycerol synthetase (n-C12:0) | CTP + H+ + 1,2-didodecanoyl-sn-glycerol 3-phosphate => CDP-1,2-didodecanoylglycerol + Diphosphate | cytosol | 2.7.7.41 | STMAL_RS0117835 or STMAL_RS0121840 or WP_010486331.1 or WP_010481069.1 | -
CDP-Diacylglycerol pyrophostatase (n-C12:0) | CDP-1,2-didodecanoylglycerol + H2O => CMP + 2 H+ + 1,2-didodecanoyl-sn-glycerol 3-phosphate | cytosol | 3.6.1.26 | STMAL_RS0112615 | -
Phosphatidylglycerol synthase (n-C12:0) | CDP-1,2-didodecanoylglycerol + Glycerol 3-phosphate => CMP + H+ + Phosphatidylglycerophosphate (didodecanoyl, n-C12:0) | cytosol | 2.7.8.5 | WP_010486073.1 or STMAL_RS0107570 or STMAL_RS0121865 | -
phosphatidylglycerol phosphate phosphatase (n-C14:0) | H2O + Phosphatidylglycerophosphate (didodecanoyl, n-C12:0) => Phosphatidylglycerol (didodecanoyl, n-C12:0) + phosphate | cytosol | 3.1.3.27 | STMAL_RS0100925 or STMAL_RS0106435 | -
Phosphatidylserine syntase (n-C12:0) | CDP-1,2-didodecanoylglycerol + L-serine => CMP + H+ + phosphatidylserine (didodecanoyl, n-C12:0) | cytosol | 2.7.8.8 | WP_019338201.1 or STMAL_RS0115550 | -
Phosphatidylserine decarboxylase (n-C12:0) | H+ + phosphatidylserine (didodecanoyl, n-C12:0) => CO2 + phosphatidylethanolamine (didodecanoyl, n-C12:0) | cytosol | 4.1.1.65 | STMAL_RS0103120 or WP_019336666.1_B or STMAL_RS0106670 or WP_019336666.1_A | -
Lysophospholipase L1 (2-acylglycerophosphotidate, n-C12:0) | 1-acyl-sn-glycerol 3-phosphate(2-) + H2O => laurate + Glycerol 3-phosphate + H+ | cytosol | 3.1.1.5 | WP_019338543.1 | -
glycerol-3-phosphate acyltransferase (C14:0) | Glycerol 3-phosphate + Myristoyl-ACP (n-C14:0ACP) => 1-tetradecanoyl-sn-glycerol 3-phosphate + acyl carrier protein | cytosol | 2.3.1.15 | STMAL_RS0103165 | -
1-tetradecanoyl-sn-glycerol 3-phosphate O-acyltransferase (n-C14:0) | 1-tetradecanoyl-sn-glycerol 3-phosphate + Myristoyl-ACP (n-C14:0ACP) => acyl carrier protein + 1,2-ditetradecanoyl-sn-glycerol 3-phosphate | cytosol | 2.3.1.51 | STMAL_RS0121845 or WP_019337597.1 or WP_010481067.1 or WP_010482327.1 | -
Lysophospholipase L1 (2-acylglycerophosphotidate, n-C14:0) | 1-tetradecanoyl-sn-glycerol 3-phosphate + H2O => Glycerol 3-phosphate + H+ + tetradecanoate (n-C14:0) | cytosol | 3.1.1.5 | WP_019338543.1 | -
glycerol-3-phosphate acyltransferase (C14:1) | Glycerol 3-phosphate + cis-tetradec-7-enoyl-[acyl-carrier protein] (n-C14:1) => 1-tetradec-7-enoyl-sn-glycerol 3-phosphate + acyl carrier protein | cytosol | 2.3.1.15 | STMAL_RS0103165 | -
1-tetradec-7-enoyl-sn-glycerol 3-phosphate O-acyltransferase (n-C14:1) | 1-tetradec-7-enoyl-sn-glycerol 3-phosphate + cis-tetradec-7-enoyl-[acyl-carrier protein] (n-C14:1) => acyl carrier protein + 1,2-ditetradec-7-enoyl-sn-glycerol 3-phosphate | cytosol | 2.3.1.51 | WP_010482327.1 or WP_010481067.1 or WP_019337597.1 or STMAL_RS0121845 | -
CDP-diacylglycerol synthetase (n-C14:1) | CTP + H+ + 1,2-ditetradec-7-enoyl-sn-glycerol 3-phosphate => CDP-1,2-ditetradec-7-enoylglycerol + Diphosphate | cytosol | 2.7.7.41 | STMAL_RS0117835 or STMAL_RS0121840 or WP_010486331.1 or WP_010481069.1 | -
CDP-Diacylglycerol pyrophostatase (n-C14:1) | CDP-1,2-ditetradec-7-enoylglycerol + H2O => CMP + 2 H+ + 1,2-ditetradec-7-enoyl-sn-glycerol 3-phosphate | cytosol | 3.6.1.26 | STMAL_RS0112615 | -
Phosphatidylglycerol synthase (n-C14:1) | CDP-1,2-ditetradec-7-enoylglycerol + Glycerol 3-phosphate => CMP + H+ + Phosphatidylglycerophosphate (ditetradec-7-enoyl, n-C14:1) | cytosol | 2.7.8.5 | STMAL_RS0121865 or WP_010486073.1 or STMAL_RS0107570 | -
phosphatidylglycerol phosphate phosphatase (n-C14:1) | H2O + Phosphatidylglycerophosphate (ditetradec-7-enoyl, n-C14:1) => Phosphatidylglycerol (ditetradec-7-enoyl, n-C14:1) + phosphate | cytosol | 3.1.3.27 | STMAL_RS0100925 or STMAL_RS0106435 | -
Phosphatidylserine syntase (n-C14:1) | CDP-1,2-ditetradec-7-enoylglycerol + L-serine => CMP + H+ + phosphatidylserine (ditetradec-7-enoyl, n-C14:1) | cytosol | 2.7.8.8 | WP_019338201.1 or STMAL_RS0115550 | -
Phosphatidylserine decarboxylase (n-C14:1) | H+ + phosphatidylserine (ditetradec-7-enoyl, n-C14:1) => CO2 + phosphatidylethanolamine (ditetradec-7-enoyl, n-C14:1) | cytosol | 4.1.1.65 | WP_019336666.1_A or WP_019336666.1_B or STMAL_RS0103120 or STMAL_RS0106670 | -
Lysophospholipase L1 (2-acylglycerophosphotidate, n-C14:1) | 1-tetradec-7-enoyl-sn-glycerol 3-phosphate + H2O => Glycerol 3-phosphate + H+ + tetradecenoate (n-C14:1) | cytosol | 3.1.1.5 | WP_019338543.1 | -
glycerol-3-phosphate acyltransferase (C16:0) | Glycerol 3-phosphate + Palmitoyl-ACP (n-C16:0ACP) => 1-hexadecanoyl-sn-glycerol 3-phosphate + acyl carrier protein | cytosol | 2.3.1.15 | STMAL_RS0103165 | -
palmitoyl-1-acylglycerol-3-phosphate O-acyltransferase | 1-hexadecanoyl-sn-glycerol 3-phosphate + Palmitoyl-CoA (n-C16:0CoA) => CoA + 1,2-dihexadecanoyl-sn-glycerol 3-phosphate | cytosol | 2.3.1.51 | WP_010482327.1 or WP_010481067.1 or WP_019337597.1 or STMAL_RS0121845 | -
CDP-diacylglycerol synthetase (n-C16:0) | CTP + H+ + 1,2-dihexadecanoyl-sn-glycerol 3-phosphate => CDP-1,2-dihexadecanoylglycerol + Diphosphate | cytosol | 2.7.7.41 | WP_010481069.1 or WP_010486331.1 or STMAL_RS0117835 or STMAL_RS0121840 | -
CDP-Diacylglycerol pyrophostatase (n-C16:0) | CDP-1,2-dihexadecanoylglycerol + H2O => CMP + 2 H+ + 1,2-dihexadecanoyl-sn-glycerol 3-phosphate | cytosol | 3.6.1.26 | STMAL_RS0112615 | -
Phosphatidylglycerol synthase (n-C16:0) | CDP-1,2-dihexadecanoylglycerol + Glycerol 3-phosphate => CMP + H+ + Phosphatidylglycerophosphate (dihexadecanoyl, n-C16:0) | cytosol | 2.7.8.5 | STMAL_RS0121865 or STMAL_RS0107570 or WP_010486073.1 | -
phosphatidylglycerol phosphate phosphatase (n-C16:0) | H2O + Phosphatidylglycerophosphate (dihexadecanoyl, n-C16:0) => Phosphatidylglycerol (dihexadecanoyl, n-C16:0) + phosphate | cytosol | 3.1.3.27 | STMAL_RS0106435 or STMAL_RS0100925 | -
Phosphatidylserine syntase (n-C16:0) | CDP-1,2-dihexadecanoylglycerol + L-serine => CMP + H+ + phosphatidylserine (dihexadecanoyl, n-C16:0) | cytosol | 2.7.8.8 | STMAL_RS0115550 or WP_019338201.1 | -
Phosphatidylserine decarboxylase (n-C16:0) | H+ + phosphatidylserine (dihexadecanoyl, n-C16:0) => CO2 + phosphatidylethanolamine (dihexadecanoyl, n-C16:0) | cytosol | 4.1.1.65 | STMAL_RS0103120 or WP_019336666.1_B or STMAL_RS0106670 or WP_019336666.1_A | -
1-hexadecanoyl-sn-glycerol 3-phosphate O-acyltransferase (n-C16:0) | 1-hexadecanoyl-sn-glycerol 3-phosphate + Palmitoyl-ACP (n-C16:0ACP) => acyl carrier protein + 1,2-dihexadecanoyl-sn-glycerol 3-phosphate | cytosol | 2.3.1.51 | STMAL_RS0121845 or WP_019337597.1 or WP_010482327.1 or WP_010481067.1 | -
Lysophospholipase L1 (2-acylglycerophosphotidate, n-C16:0) | 1-hexadecanoyl-sn-glycerol 3-phosphate + H2O => Glycerol 3-phosphate + H+ + Hexadecanoate (n-C16:0) | cytosol | 3.1.1.5 | WP_019338543.1 | -
glycerol-3-phosphate acyltransferase (C16:1) | Glycerol 3-phosphate + cis-hexadec-9-enoyl-[acyl-carrier protein] (n-C16:1) => 1-hexadec-9-enoyl-sn-glycerol 3-phosphate + acyl carrier protein | cytosol | 2.3.1.15 | STMAL_RS0103165 | -
1-hexadec-7-enoyl-sn-glycerol 3-phosphate O-acyltransferase (n-C16:1) | 1-hexadec-9-enoyl-sn-glycerol 3-phosphate + cis-hexadec-9-enoyl-[acyl-carrier protein] (n-C16:1) => acyl carrier protein + 1,2-dihexadec-9-enoyl-sn-glycerol 3-phosphate | cytosol | 2.3.1.51 | WP_010481067.1 or WP_010482327.1 or WP_019337597.1 or STMAL_RS0121845 | -
CDP-diacylglycerol synthetase (n-C16:1) | CTP + H+ + 1,2-dihexadec-9-enoyl-sn-glycerol 3-phosphate => CDP-1,2-dihexadec-9-enoylglycerol + Diphosphate | cytosol | 2.7.7.41 | WP_010486331.1 or WP_010481069.1 or STMAL_RS0121840 or STMAL_RS0117835 | -
CDP-Diacylglycerol pyrophostatase (n-C16:1) | CDP-1,2-dihexadec-9-enoylglycerol + H2O => CMP + 2 H+ + 1,2-dihexadec-9-enoyl-sn-glycerol 3-phosphate | cytosol | 3.6.1.26 | STMAL_RS0112615 | -
Phosphatidylglycerol synthase (n-C16:1) | CDP-1,2-dihexadec-9-enoylglycerol + Glycerol 3-phosphate => CMP + H+ + Phosphatidylglycerophosphate (dihexadec-9-enoyl, n-C16:1) | cytosol | 2.7.8.5 | STMAL_RS0121865 or WP_010486073.1 or STMAL_RS0107570 | -
phosphatidylglycerol phosphate phosphatase (n-C16:1) | H2O + Phosphatidylglycerophosphate (dihexadec-9-enoyl, n-C16:1) => Phosphatidylglycerol (dihexadec-9-enoyl, n-C16:1) + phosphate | cytosol | 3.1.3.27 | STMAL_RS0106435 or STMAL_RS0100925 | -
Phosphatidylserine syntase (n-C16:1) | CDP-1,2-dihexadec-9-enoylglycerol + L-serine => CMP + H+ + phosphatidylserine (dihexadec-9-enoyl, n-C16:1) | cytosol | 2.7.8.8 | WP_019338201.1 or STMAL_RS0115550 | -
Phosphatidylserine decarboxylase (n-C16:1) | H+ + phosphatidylserine (dihexadec-9-enoyl, n-C16:1) => CO2 + phosphatidylethanolamine (dihexadec-9enoyl, n-C16:1) | cytosol | 4.1.1.65 | STMAL_RS0106670 or WP_019336666.1_B or STMAL_RS0103120 or WP_019336666.1_A | -
Lysophospholipase L1 (2-acylglycerophosphotidate, n-C16:1) | 1-hexadec-9-enoyl-sn-glycerol 3-phosphate + H2O => Glycerol 3-phosphate + H+ + Hexadecenoate (n-C16:1) | cytosol | 3.1.1.5 | WP_019338543.1 | -
glycerol-3-phosphate acyltransferase (C18:0) | Glycerol 3-phosphate + Octadecanoyl-ACP (n-C18:0ACP) => 1-octadecanoyl-sn-glycerol 3-phosphate + acyl carrier protein | cytosol | 2.3.1.15 | STMAL_RS0103165 | -
stearoyl-1-acylglycerol-3-phosphate O-acyltransferase | 1-octadecanoyl-sn-glycerol 3-phosphate + Stearoyl-CoA (n-C18:0CoA) => CoA + 1,2-dioctadecanoyl-sn-glycerol 3-phosphate | cytosol | 2.3.1.51 | STMAL_RS0121845 or WP_019337597.1 or WP_010482327.1 or WP_010481067.1 | -
CDP-diacylglycerol synthetase (n-C18:0) | CTP + H+ + 1,2-dioctadecanoyl-sn-glycerol 3-phosphate => CDP-1,2-dioctadecanoylglycerol + Diphosphate | cytosol | 2.7.7.41 | STMAL_RS0117835 or STMAL_RS0121840 or WP_010481069.1 or WP_010486331.1 | -
CDP-Diacylglycerol pyrophostatase (n-C18:0) | CDP-1,2-dioctadecanoylglycerol + H2O => CMP + 2 H+ + 1,2-dioctadecanoyl-sn-glycerol 3-phosphate | cytosol | 3.6.1.26 | STMAL_RS0112615 | -
Phosphatidylglycerol synthase (n-C18:0) | CDP-1,2-dioctadecanoylglycerol + Glycerol 3-phosphate => CMP + H+ + Phosphatidylglycerophosphate (dioctadecanoyl, n-C18:0) | cytosol | 2.7.8.5 | WP_010486073.1 or STMAL_RS0107570 or STMAL_RS0121865 | -
phosphatidylglycerol phosphate phosphatase (n-C18:0) | H2O + Phosphatidylglycerophosphate (dioctadecanoyl, n-C18:0) => Phosphatidylglycerol (dioctadecanoyl, n-C18:0) + phosphate | cytosol | 3.1.3.27 | STMAL_RS0106435 or STMAL_RS0100925 | -
Phosphatidylserine syntase (n-C18:0) | CDP-1,2-dioctadecanoylglycerol + L-serine => CMP + H+ + phosphatidylserine (dioctadecanoyl, n-C18:0) | cytosol | 2.7.8.8 | STMAL_RS0115550 or WP_019338201.1 | -
Phosphatidylserine decarboxylase (n-C18:0) | H+ + phosphatidylserine (dioctadecanoyl, n-C18:0) => CO2 + phosphatidylethanolamine (dioctadecanoyl, n-C18:0) | cytosol | 4.1.1.65 | WP_019336666.1_A or WP_019336666.1_B or STMAL_RS0103120 or STMAL_RS0106670 | -
1-octadecanoyl-sn-glycerol 3-phosphate O-acyltransferase (n-C18:0) | 1-octadecanoyl-sn-glycerol 3-phosphate + Octadecanoyl-ACP (n-C18:0ACP) => acyl carrier protein + 1,2-dioctadecanoyl-sn-glycerol 3-phosphate | cytosol | 2.3.1.51 | WP_010481067.1 or WP_010482327.1 or STMAL_RS0121845 or WP_019337597.1 | -
Lysophospholipase L1 (2-acylglycerophosphotidate, n-C18:0) | 1-octadecanoyl-sn-glycerol 3-phosphate + H2O => Glycerol 3-phosphate + H+ + octadecanoate (n-C18:0) | cytosol | 3.1.1.5 | WP_019338543.1 | -
glycerol-3-phosphate acyltransferase (C18:1) | Glycerol 3-phosphate + cis-octadec-11-enoyl-[acyl-carrier protein] (n-C18:1) => 1-octadec-11-enoyl-sn-glycerol 3-phosphate + acyl carrier protein | cytosol | 2.3.1.15 | STMAL_RS0103165 | -
1-octadec-7-enoyl-sn-glycerol 3-phosphate O-acyltransferase (n-C18:1) | 1-octadec-11-enoyl-sn-glycerol 3-phosphate + cis-octadec-11-enoyl-[acyl-carrier protein] (n-C18:1) => acyl carrier protein + 1,2-dioctadec-11-enoyl-sn-glycerol 3-phosphate | cytosol | 2.3.1.51 | WP_010482327.1 or WP_010481067.1 or STMAL_RS0121845 or WP_019337597.1 | -
CDP-diacylglycerol synthetase (n-C18:1) | CTP + H+ + 1,2-dioctadec-11-enoyl-sn-glycerol 3-phosphate => CDP-1,2-dioctadec-11-enoylglycerol + Diphosphate | cytosol | 2.7.7.41 | STMAL_RS0121840 or STMAL_RS0117835 or WP_010486331.1 or WP_010481069.1 | -
CDP-Diacylglycerol pyrophostatase (n-C18:1) | CDP-1,2-dioctadec-11-enoylglycerol + H2O => CMP + 2 H+ + 1,2-dioctadec-11-enoyl-sn-glycerol 3-phosphate | cytosol | 3.6.1.26 | STMAL_RS0112615 | -
Phosphatidylglycerol synthase (n-C18:1) | CDP-1,2-dioctadec-11-enoylglycerol + Glycerol 3-phosphate => CMP + H+ + Phosphatidylglycerophosphate (dioctadec-11-enoyl, n-C18:1) | cytosol | 2.7.8.5 | STMAL_RS0121865 or STMAL_RS0107570 or WP_010486073.1 | -
phosphatidylglycerol phosphate phosphatase (n-C18:1) | H2O + Phosphatidylglycerophosphate (dioctadec-11-enoyl, n-C18:1) => Phosphatidylglycerol (dioctadec-11-enoyl, n-C18:1) + phosphate | cytosol | 3.1.3.27 | STMAL_RS0106435 or STMAL_RS0100925 | -
Phosphatidylserine syntase (n-C18:1) | CDP-1,2-dioctadec-11-enoylglycerol + L-serine => CMP + H+ + phosphatidylserine (dioctadec-11-enoyl, n-C18:1) | cytosol | 2.7.8.8 | STMAL_RS0115550 or WP_019338201.1 | -
Phosphatidylserine decarboxylase (n-C18:1) | H+ + phosphatidylserine (dioctadec-11-enoyl, n-C18:1) => CO2 + phosphatidylethanolamine (dioctadec-11-enoyl, n-C18:1) | cytosol | 4.1.1.65 | WP_019336666.1_A or STMAL_RS0106670 or WP_019336666.1_B or STMAL_RS0103120 | -
Lysophospholipase L1 (2-acylglycerophosphotidate, n-C18:1) | 1-octadec-11-enoyl-sn-glycerol 3-phosphate + H2O => Glycerol 3-phosphate + H+ + octadecenoate (n-C18:1) | cytosol | 3.1.1.5 | WP_019338543.1 | -
anteisopentadecanoyl-glycerol-3-phosphate O-acyltransferase | fa4coa,Anteiso-C15:0 CoA Anteisopentadecanoyl-CoA + Glycerol 3-phosphate + H+ => 1-anteisopentadecanoyl-sn-glycerol 3-phosphate (12-methyl-tetradecanoyl, anteiso-C15) + CoA | cytosol | 2.3.1.15 | STMAL_RS0103165 | -
anteisopentadecanoyl-1-acylglycerol-3-phosphate O-acyltransferase | 1-anteisopentadecanoyl-sn-glycerol 3-phosphate (12-methyl-tetradecanoyl, anteiso-C15) + fa4coa,Anteiso-C15:0 CoA Anteisopentadecanoyl-CoA => CoA + H+ + 1,2-dianteisopentadecanoyl-sn-glycerol 3-phosphate (12-methyl-tetradecanoyl, anteiso-C15) | cytosol | 2.3.1.51 | WP_019337597.1 or STMAL_RS0121845 or WP_010481067.1 or WP_010482327.1 | -
anteisopentadecanoyl-phosphatidate cytidylyltransferase | CTP + H+ + 1,2-dianteisopentadecanoyl-sn-glycerol 3-phosphate (12-methyl-tetradecanoyl, anteiso-C15) => CDP-1,2-dianteisopentadecanoylglycerol (12-methyl-tetradecanoyl, anteiso-C15) + Diphosphate | cytosol | 2.7.7.41 | STMAL_RS0121840 or STMAL_RS0117835 or WP_010486331.1 or WP_010481069.1 | -
anteisopentadecanoyl-CDPdiacylglycerolsn-glycerol-3-phosphate 3-phosphatidyltransferase | CDP-1,2-dianteisopentadecanoylglycerol (12-methyl-tetradecanoyl, anteiso-C15) + Glycerol 3-phosphate => CMP + H+ + Phosphatidylglycerophosphate (12-methyl-tetradecanoyl, anteiso-C15) | cytosol | 2.7.8.5 | WP_010486073.1 or STMAL_RS0107570 or STMAL_RS0121865 | -
anteisopentadecanoyl-Phosphatidylglycerophosphate phosphohydrolase | H2O + Phosphatidylglycerophosphate (12-methyl-tetradecanoyl, anteiso-C15) => Phosphatidylglycerol (12-methyl-tetradecanoyl, anteiso-C15) + phosphate | cytosol | 3.1.3.27 | STMAL_RS0106435 or STMAL_RS0100925 | -
anteisopentadecanoyl-CDPdiacylglycerol-serine O-phosphatidyltransferase | CDP-1,2-dianteisopentadecanoylglycerol (12-methyl-tetradecanoyl, anteiso-C15) + L-serine => CMP + H+ + Phosphatidylserine (12-methyl-tetradecanoyl, anteiso-C15) | cytosol | 2.7.8.8 | WP_019338201.1 or STMAL_RS0115550 | -
anteisopentadecanoyl-phosphatidylserine decarboxylase | H+ + Phosphatidylserine (12-methyl-tetradecanoyl, anteiso-C15) => CO2 + Phosphatidylethanolamine (12-methyl-tetradecanoyl, anteiso-C15) | cytosol | 4.1.1.65 | STMAL_RS0106670 or STMAL_RS0103120 or WP_019336666.1_B or WP_019336666.1_A | -
anteisoheptadecanoyl-glycerol-3-phosphate O-acyltransferase | fa12coa,Anteiso-C17:0 CoA Anteisoheptadecanoyl-CoA + Glycerol 3-phosphate => 1-anteisoheptadecanoyl-sn-glycerol 3-phosphate (14-methyl-hexadecanoyl, anteiso-C17) + CoA | cytosol | 2.3.1.15 | STMAL_RS0103165 | -
anteisoheptadecanoyl-1-acylglycerol-3-phosphate O-acyltransferase | 1-anteisoheptadecanoyl-sn-glycerol 3-phosphate (14-methyl-hexadecanoyl, anteiso-C17) + fa12coa,Anteiso-C17:0 CoA Anteisoheptadecanoyl-CoA => CoA + 1,2-dianteisoheptadecanoyl-sn-glycerol 3-phosphate (14-methyl-hexadecanoyl, anteiso-C17) | cytosol | 2.3.1.51 | WP_010482327.1 or WP_010481067.1 or STMAL_RS0121845 or WP_019337597.1 | -
anteisoheptadecanoyl-phosphatidate cytidylyltransferase | CTP + H+ + 1,2-dianteisoheptadecanoyl-sn-glycerol 3-phosphate (14-methyl-hexadecanoyl, anteiso-C17) => CDP-1,2-dianteisoheptadecanoylglycerol (14-methyl-hexadecanoyl, anteiso-C17) + Diphosphate | cytosol | 2.7.7.41 | WP_010486331.1 or WP_010481069.1 or STMAL_RS0121840 or STMAL_RS0117835 | -
anteisoheptadecanoyl-CDPdiacylglycerolsn-glycerol-3-phosphate 3-phosphatidyltransferase | CDP-1,2-dianteisoheptadecanoylglycerol (14-methyl-hexadecanoyl, anteiso-C17) + Glycerol 3-phosphate => CMP + H+ + Phosphatidylglycerophosphate (14-methyl-hexadecanoyl, anteiso-C17) | cytosol | 2.7.8.5 | STMAL_RS0121865 or STMAL_RS0107570 or WP_010486073.1 | -
anteisoheptadecanoyl-Phosphatidylglycerophosphate phosphohydrolase | H2O + Phosphatidylglycerophosphate (14-methyl-hexadecanoyl, anteiso-C17) => Phosphatidylglycerol (14-methyl-hexadecanoyl, anteiso-C17) + phosphate | cytosol | 3.1.3.27 | STMAL_RS0106435 or STMAL_RS0100925 | -